Carnitine shuttle in Homo sapiens
Subsystem of RECON1 (escher/escher.github.io), a genome-scale metabolic model of Homo sapiens. It holds 109 reactions and 6 genes.
The model file names no subsystems; reactions are grouped by the subsystem or pathway that their identifiers have in BiGG, VMH, KEGG or MetaCyc, so a group may be only a fragment of its pathway.

- L-Carnitine + adrenyl coenzyme A → Adrenyl carnitine + CoA in the cytosol. carnitine O-palmitoyltransferase, encoded by CPT1B or CPT1A or CPT1C or CPT1B or CPT1B or CPT1B.
- Adrenyl carnitine [cytosol] → Adrenyl carnitine [mitochondrion]. transport into the mitochondria (carnitine), encoded by SLC25A20 and SLC25A20.
- CoA + Adrenyl carnitine → adrenyl coenzyme A + L-Carnitine in the mitochondrion. carnitine transferase, encoded by CPT2.
- CoA + propionyl-carnitine ⇌ Propanoyl-CoA + L-Carnitine in the mitochondrion. carnitine O-aceyltransferase, mitochondrial, encoded by CRAT.
- 2,6 dimethylheptanoyl carnitine + CoA ⇌ 2,6 dimethylheptanoyl-CoA + L-Carnitine in the mitochondrion. 2,6 dimethylheptanoly CoA carnitine transferase, no gene assigned.
- L-Carnitine + arachidyl coenzyme A → CoA + arachidyl carnitine in the cytosol. carnitine transferase, encoded by CPT1B or CPT1A or CPT1C or CPT1B or CPT1B or CPT1B.
- arachidyl carnitine [cytosol] → arachidyl carnitine [mitochondrion]. transport into the mitochondria (carnitine), encoded by SLC25A20.
- arachidyl carnitine + CoA → arachidyl coenzyme A + L-Carnitine in the mitochondrion. carnitine transferase, encoded by CPT2.
- Palmitoyl-CoA (n-C16:0CoA) + L-Carnitine → L-Palmitoylcarnitine + CoA in the cytosol. carnitine O-palmitoyltransferase (EC 2.3.1.21), encoded by CPT1B or CPT1A or CPT1B or CPT1B or CPT1B or CPT1C.
- L-Palmitoylcarnitine [cytosol] → L-Palmitoylcarnitine [mitochondrion]. C160 transport into the mitochondria, encoded by SLC25A20.
- CoA + L-Palmitoylcarnitine → Palmitoyl-CoA (n-C16:0CoA) + L-Carnitine in the mitochondrion. C160 transport into the mitochondria (EC 2.3.1.21), encoded by CPT2.
- L-Carnitine + Hexadecenoyl-CoA (n-C16:1CoA) → CoA + Hexadecenoyl carnitine in the cytosol. carnitine O-palmitoyltransferase, encoded by CPT1B or CPT1A or CPT1C or CPT1B or CPT1B or CPT1B.
- Hexadecenoyl carnitine [cytosol] → Hexadecenoyl carnitine [mitochondrion]. C161 transport into the mitochondria, encoded by SLC25A20.
- CoA + Hexadecenoyl carnitine → Hexadecenoyl-CoA (n-C16:1CoA) + L-Carnitine in the mitochondrion. C161 transport into the mitochondria, encoded by CPT2.
- L-Carnitine + trans-Hexadec-2-enoyl-CoA → CoA + trans-Hexadec-2-enoyl carnitine in the cytosol. carnitine O-palmitoyltransferase, encoded by CPT1B or CPT1A or CPT1B or CPT1B or CPT1B or CPT1C.
- trans-Hexadec-2-enoyl carnitine [cytosol] → trans-Hexadec-2-enoyl carnitine [mitochondrion]. C161 transport into the mitochondria, encoded by SLC25A20.
- trans-Hexadec-2-enoyl carnitine + CoA → trans-Hexadec-2-enoyl-CoA + L-Carnitine in the mitochondrion. C161 transport into the mitochondria, encoded by CPT2.
- L-Carnitine + Stearoyl-CoA (n-C18:0CoA) → CoA + stearoylcarnitine in the cytosol. carnitine O-stearoyl transferase, encoded by CPT1C or CPT1A or CPT1B or CPT1B or CPT1B or CPT1B.
- stearoylcarnitine [cytosol] → stearoylcarnitine [mitochondrion]. C180 transport into the mitochondria, encoded by SLC25A20.
- CoA + stearoylcarnitine → L-Carnitine + Stearoyl-CoA (n-C18:0CoA) in the mitochondrion. carnitine O-stearoyl transferase, encoded by CPT2.
- L-Carnitine + Octadecenoyl-CoA (n-C18:1CoA) → CoA + octadecenoyl carnitine in the cytosol. carnitine octadecenoyl transferase, encoded by CPT1A or CPT1B or CPT1B or CPT1B or CPT1B or CPT1C.
- octadecenoyl carnitine [cytosol] → octadecenoyl carnitine [mitochondrion]. C181 transport into the mitochondria, encoded by SLC25A20.
- CoA + octadecenoyl carnitine → Octadecenoyl-CoA (n-C18:1CoA) + L-Carnitine in the mitochondrion. carnitine octadecenoyl transferase, encoded by CPT2.
- L-Carnitine + C20:4-CoA → CoA + C20:4 carnitine in the cytosol. carnitine C20:4 transferase, encoded by CPT1A or CPT1B or CPT1B or CPT1B or CPT1B or CPT1C.
- C20:4 carnitine [cytosol] → C20:4 carnitine [mitochondrion]. arachidonic acid transport into the mitochondria, no gene assigned.
- CoA + C20:4 carnitine → L-Carnitine + C20:4-CoA in the mitochondrion. arachidonic acid transport into the mitochondria, encoded by CPT2.
- L-Carnitine + cervonyl coenzyme A → CoA + cervonyl carnitine in the cytosol. carnitine C22:6 transferase, encoded by CPT1A or CPT1B or CPT1B or CPT1B or CPT1B or CPT1C.
- cervonyl carnitine [cytosol] → cervonyl carnitine [mitochondrion]. C226 transport into the mitochondria, no gene assigned.
- CoA + cervonyl carnitine → cervonyl coenzyme A + L-Carnitine in the mitochondrion. C226 transport into the mitochondria, encoded by CPT2.
- L-Carnitine + clupanodonyl CoA → clupanodonyl carnitine + CoA in the cytosol. carnitine O-palmitoyltransferase, encoded by CPT1B or CPT1A or CPT1C or CPT1B or CPT1B or CPT1B.
- clupanodonyl carnitine [cytosol] → clupanodonyl carnitine [mitochondrion]. transport into the mitochondria (carnitine), encoded by SLC25A20.
- CoA + clupanodonyl carnitine → clupanodonyl CoA + L-Carnitine in the mitochondrion. carnitine transferase, encoded by CPT2.
- L-Carnitine + Propanoyl-CoA ⇌ propionyl-carnitine + CoA in the peroxisome. carnitine O-aceyltransferase, peroxisomal, encoded by CRAT.
- propionyl-carnitine [peroxisome] → propionyl-carnitine [cytosol]. transport into the cytosol from peroxisome (carnitine), no gene assigned.
- propionyl-carnitine [cytosol] → propionyl-carnitine [mitochondrion]. transport into the mitochondria from cytosol (carnitine), no gene assigned.
- L-Carnitine + Acetyl-CoA ⇌ O-Acetylcarnitine + CoA in the cytosol. carnitine O-acetyltransferase (EC 2.3.1.7), no gene assigned.
- L-Carnitine + docosa-4,7,10,13,16-pentaenoyl coenzyme A → docosa-4,7,10,13,16-pentaenoyl carnitine + CoA in the cytosol. carnitine O-palmitoyltransferase, encoded by CPT1B or CPT1A or CPT1C or CPT1B or CPT1B or CPT1B.
- docosa-4,7,10,13,16-pentaenoyl carnitine [cytosol] → docosa-4,7,10,13,16-pentaenoyl carnitine [mitochondrion]. transport into the mitochondria (carnitine), encoded by SLC25A20.
- CoA + docosa-4,7,10,13,16-pentaenoyl carnitine → docosa-4,7,10,13,16-pentaenoyl coenzyme A + L-Carnitine in the mitochondrion. carnitine transferase, encoded by CPT2.
- L-Carnitine + dihomo-gamma-linolenyl coenzyme A → dihomo-gamma-linolenyl carnitine + CoA in the cytosol. carnitine O-palmitoyltransferase, encoded by CPT1B or CPT1A or CPT1C or CPT1B or CPT1B or CPT1B.
- dihomo-gamma-linolenyl carnitine [cytosol] → dihomo-gamma-linolenyl carnitine [mitochondrion]. transport into the mitochondria (carnitine), encoded by SLC25A20.
- CoA + dihomo-gamma-linolenyl carnitine → dihomo-gamma-linolenyl coenzyme A + L-Carnitine in the mitochondrion. carnitine transferase, encoded by CPT2.
- L-Carnitine + 2,6 dimethylheptanoyl-CoA ⇌ CoA + 2,6 dimethylheptanoyl carnitine in the cytosol. carnitine fatty-acyl transferase, no gene assigned.
- 2,6 dimethylheptanoyl carnitine [cytosol] ⇌ 2,6 dimethylheptanoyl carnitine [mitochondrion]. 2,6 dimethylheptanoyl crn transport, no gene assigned.
- L-Carnitine + 4,8 dimethylnonanoyl-CoA ⇌ CoA + 4,8 dimethylnonanoyl carnitine in the cytosol. carnitine fatty-acyl transferase, no gene assigned.
- 4,8 dimethylnonanoyl carnitine [cytosol] ⇌ 4,8 dimethylnonanoyl carnitine [mitochondrion]. 4,8 dimethylnonanoyl crn transport, no gene assigned.
- L-Carnitine + eicosatetranoyl coenzyme A → CoA + Eicosatetranoyl carnitine in the cytosol. carnitine O-palmitoyltransferase, encoded by CPT1B or CPT1A or CPT1C or CPT1B or CPT1B or CPT1B.
- Eicosatetranoyl carnitine [cytosol] → Eicosatetranoyl carnitine [mitochondrion]. transport into the mitochondria (carnitine), encoded by SLC25A20.
- Eicosatetranoyl carnitine + CoA → eicosatetranoyl coenzyme A + L-Carnitine in the mitochondrion. carnitine transferase, encoded by CPT2.
- L-Carnitine + trans-Octadec-2-enoyl-CoA → CoA + Elaidic carnitine in the cytosol. carnitine O-palmitoyltransferase, encoded by CPT1B or CPT1A or CPT1C or CPT1B or CPT1B or CPT1B.
- Elaidic carnitine [cytosol] → Elaidic carnitine [mitochondrion]. transport into the mitochondria (carnitine), encoded by SLC25A20.
- Elaidic carnitine + CoA → trans-Octadec-2-enoyl-CoA + L-Carnitine in the mitochondrion. carnitine transferase, encoded by CPT2.
- L-Carnitine + Hexacosanoyl-CoA (n-C26:0CoA) → CoA + hexacosanoyl carnitine in the cytosol. carnitine O-palmitoyltransferase, encoded by CPT1B or CPT1A or CPT1C or CPT1B or CPT1B or CPT1B.
- hexacosanoyl carnitine [cytosol] → hexacosanoyl carnitine [mitochondrion]. transport into the mitochondria (carnitine), encoded by SLC25A20.
- hexacosanoyl carnitine + CoA → Hexacosanoyl-CoA (n-C26:0CoA) + L-Carnitine in the mitochondrion. carnitine transferase, encoded by CPT2.
- L-Carnitine + heptadecanoyl coa → heptadecanoyl carnitine + CoA in the cytosol. carnitine fatty-acyl transferase, encoded by CPT1B or CPT1C or CPT1A or CPT1B or CPT1B.
- heptadecanoyl carnitine [cytosol] → heptadecanoyl carnitine [mitochondrion]. heptadecanoate transport into the mitochondria, encoded by SLC25A20.
- CoA + heptadecanoyl carnitine → heptadecanoyl coa + L-Carnitine in the mitochondrion. heptadecanoate transport into the mitochondria, encoded by CPT2.
- L-Carnitine + lignocericyl coenzyme A → CoA + lignoceryl carnitine in the cytosol. carnitine O-palmitoyltransferase, encoded by CPT1B or CPT1A or CPT1C or CPT1B or CPT1B or CPT1B.
- lignoceryl carnitine [cytosol] → lignoceryl carnitine [mitochondrion]. transport into the mitochondria (carnitine), encoded by SLC25A20.
- CoA + lignoceryl carnitine → lignocericyl coenzyme A + L-Carnitine in the mitochondrion. transport into the mitochondria (carnitine), encoded by CPT2.
- L-Carnitine + linoelaidyl coenzyme A → Linoelaidyl carnitine + CoA in the cytosol. carnitine O-palmitoyltransferase, encoded by CPT1B or CPT1A or CPT1C or CPT1B or CPT1B or CPT1B.
- Linoelaidyl carnitine [cytosol] → Linoelaidyl carnitine [mitochondrion]. transport into the mitochondria (carnitine), encoded by SLC25A20.
- Linoelaidyl carnitine + CoA → linoelaidyl coenzyme A + L-Carnitine in the mitochondrion. carnitine transferase, encoded by CPT2.
- L-Carnitine + linoleic coenzyme A → Linoleyl carnitine + CoA in the cytosol. carnitine O-palmitoyltransferase, encoded by CPT1B or CPT1A or CPT1C or CPT1B or CPT1B or CPT1B.
- Linoleyl carnitine [cytosol] → Linoleyl carnitine [mitochondrion]. transport into the mitochondria (carnitine), encoded by SLC25A20.
- CoA + Linoleyl carnitine → linoleic coenzyme A + L-Carnitine in the mitochondrion. carnitine transferase, encoded by CPT2.
- L-Carnitine + alpha-Linolenoyl-CoA → CoA + alpha-linolenyl carnitine in the cytosol. carnitine O-palmitoyltransferase, encoded by CPT1B or CPT1A or CPT1C or CPT1B or CPT1B or CPT1B.
- alpha-linolenyl carnitine [cytosol] → alpha-linolenyl carnitine [mitochondrion]. transport into the mitochondria (carnitine), encoded by SLC25A20.
- alpha-linolenyl carnitine + CoA → alpha-Linolenoyl-CoA + L-Carnitine in the mitochondrion. carnitine transferase, encoded by CPT2.
- L-Carnitine + gamma-linolenoyl-CoA → gamma-linolenyl carnitine + CoA in the cytosol. carnitine O-palmitoyltransferase, encoded by CPT1B or CPT1A or CPT1C or CPT1B or CPT1B or CPT1B.
- gamma-linolenyl carnitine [cytosol] → gamma-linolenyl carnitine [mitochondrion]. transport into the mitochondria (carnitine), encoded by SLC25A20.
- gamma-linolenyl carnitine + CoA → gamma-linolenoyl-CoA + L-Carnitine in the mitochondrion. carnitine transferase, encoded by CPT2.
- L-Carnitine + nervonyl coenzyme A → CoA + Nervonyl carnitine in the cytosol. carnitine O-palmitoyltransferase, encoded by CPT1B or CPT1A or CPT1C or CPT1B or CPT1B or CPT1B.
- Nervonyl carnitine [cytosol] → Nervonyl carnitine [mitochondrion]. transport into the mitochondria (carnitine), encoded by SLC25A20.
- Nervonyl carnitine + CoA → nervonyl coenzyme A + L-Carnitine in the mitochondrion. carnitine transferase, encoded by CPT2.
- L-Carnitine + pentadecanoyl Coenzyme A → CoA + pendtadenoyl carnitine in the cytosol. carnitine fatty-acyl transferase, encoded by CPT1B or CPT1C or CPT1A or CPT1B or CPT1B or CPT1B.
- pendtadenoyl carnitine [cytosol] → pendtadenoyl carnitine [mitochondrion]. pentadecanoate transport into the mitochondria, encoded by SLC25A20.
- pendtadenoyl carnitine + CoA → pentadecanoyl Coenzyme A + L-Carnitine in the mitochondrion. pentadecanoate transport into the mitochondria, encoded by CPT2.
- L-Carnitine + R total 2 coenzyme A → R total 2 carnitine + CoA in the cytosol. carnitine fatty-acyl transferase, encoded by CPT1B or CPT1C or CPT1A or CPT1B or CPT1B or CPT1B.
- R total 2 carnitine [cytosol] → R total 2 carnitine [mitochondrion]. R group transport into the mitochondria, encoded by SLC25A20.
- CoA + R total 2 carnitine → L-Carnitine + R total 2 coenzyme A in the mitochondrion. R group transport into the mitochondria, encoded by CPT2.
- L-Carnitine + R total 3 Coenzyme A → CoA + R total 3 carnitine in the cytosol. carnitine fatty-acyl transferase, encoded by CPT1B or CPT1C or CPT1A or CPT1B or CPT1B or CPT1B.
- R total 3 carnitine [cytosol] → R total 3 carnitine [mitochondrion]. R group transport into the mitochondria, encoded by SLC25A20.
- R total 3 carnitine + CoA → R total 3 Coenzyme A + L-Carnitine in the mitochondrion. R group transport into the mitochondria, encoded by CPT2.
- L-Carnitine + R total Coenzyme A → CoA + R total carnitine in the cytosol. carnitine fatty-acyl transferase, encoded by CPT1B or CPT1C or CPT1A or CPT1B or CPT1B or CPT1B.
- R total carnitine [cytosol] → R total carnitine [mitochondrion]. R group transport into the mitochondria, encoded by SLC25A20.
- R total carnitine + CoA → R total Coenzyme A + L-Carnitine in the mitochondrion. R group transport into the mitochondria, encoded by CPT2.
- L-Carnitine + stearidonyl coenzyme A → stearidonyl carnitine + CoA in the cytosol. carnitine O-palmitoyltransferase, encoded by CPT1B or CPT1A or CPT1C or CPT1B or CPT1B or CPT1B.
- stearidonyl carnitine [cytosol] → stearidonyl carnitine [mitochondrion]. transport into the mitochondria (carnitine), encoded by SLC25A20.
- stearidonyl carnitine + CoA → L-Carnitine + stearidonyl coenzyme A in the mitochondrion. carnitine transferase, encoded by CPT2.
- L-Carnitine + tetracosapentaenoyl coenzyme A, n-3 → CoA + tetracosapentaenoyl carnitine in the cytosol. carnitine O-palmitoyltransferase, encoded by CPT1B or CPT1A or CPT1C or CPT1B or CPT1B or CPT1B.
- tetracosapentaenoyl carnitine [cytosol] → tetracosapentaenoyl carnitine [mitochondrion]. transport into the mitochondria (carnitine), encoded by SLC25A20.
- CoA + tetracosapentaenoyl carnitine → L-Carnitine + tetracosapentaenoyl coenzyme A, n-3 in the mitochondrion. carnitine transferase, encoded by CPT2.
- L-Carnitine + tetracosapentaenoyl coenzyme A, n-6 → CoA + tetracosapentaenoyl carnitine in the cytosol. carnitine O-palmitoyltransferase, encoded by CPT1B or CPT1A or CPT1C or CPT1B or CPT1B or CPT1B.
- tetracosapentaenoyl carnitine [cytosol] → tetracosapentaenoyl carnitine [mitochondrion]. transport into the mitochondria (carnitine), encoded by SLC25A20.
- CoA + tetracosapentaenoyl carnitine → tetracosapentaenoyl coenzyme A, n-6 + L-Carnitine in the mitochondrion. carnitine transferase, encoded by CPT2.
- L-Carnitine + tetracosatetraenoyl coenzyme A → CoA + Tetracosatetraenoyl carnitine in the cytosol. carnitine O-palmitoyltransferase, encoded by CPT1B or CPT1A or CPT1C or CPT1B or CPT1B or CPT1B.
- Tetracosatetraenoyl carnitine [cytosol] → Tetracosatetraenoyl carnitine [mitochondrion]. transport into the mitochondria (carnitine), encoded by SLC25A20.
- CoA + Tetracosatetraenoyl carnitine → L-Carnitine + tetracosatetraenoyl coenzyme A in the mitochondrion. carnitine transferase, encoded by CPT2.
- L-Carnitine + timnodonyl coenzyme A → CoA + Timnodonyl carnitine in the cytosol. carnitine O-palmitoyltransferase, encoded by CPT1B or CPT1A or CPT1C or CPT1B or CPT1B or CPT1B.
- Timnodonyl carnitine [cytosol] → Timnodonyl carnitine [mitochondrion]. transport into the mitochondria (carnitine), encoded by SLC25A20.
- Timnodonyl carnitine + CoA → L-Carnitine + timnodonyl coenzyme A in the mitochondrion. carnitine transferase, encoded by CPT2.
- L-Carnitine + Tetradecanoyl-CoA (n-C14:0CoA) → tetradecanoyl carnitine + CoA in the cytosol. carnitine O-palmitoyltransferase, encoded by CPT1A or CPT1C or CPT1B or CPT1B or CPT1B or CPT1B.
- tetradecanoyl carnitine [cytosol] → tetradecanoyl carnitine [mitochondrion]. transport into the mitochondria (carnitine), encoded by SLC25A20.
- CoA + tetradecanoyl carnitine → Tetradecanoyl-CoA (n-C14:0CoA) + L-Carnitine in the mitochondrion. carnitine transferase, encoded by CPT2.
- L-Carnitine + vaccenyl coenzyme A → Vaccenyl carnitine + CoA in the cytosol. carnitine O-palmitoyltransferase, encoded by CPT1B or CPT1A or CPT1C or CPT1B or CPT1B or CPT1B.
- Vaccenyl carnitine [cytosol] → Vaccenyl carnitine [mitochondrion]. transport into the mitochondria (carnitine), encoded by SLC25A20.
- CoA + Vaccenyl carnitine → vaccenyl coenzyme A + L-Carnitine in the mitochondrion. carnitine transferase, encoded by CPT2.

Genes: CPT1B, CPT1A, CPT1C, CPT2, SLC25A20, CRAT